Pyrimidine metabolism in an organism or community that the file does not name
Subsystem of Marino_base (Unsaif/metabolic_modelling_advancements), a genome-scale metabolic model of an organism or community that the file does not name. It holds 4 reactions and 2 genes.
The model file names no subsystems; reactions are grouped by the subsystem or pathway that their identifiers have in BiGG, VMH, KEGG or MetaCyc, so a group may be only a fragment of its pathway.

1. DCTP deaminase (DCTPD2), EC 3.5.4.13
   CTP + H+ + H2O -> Ammonium + UTP  (cytosol)
   Genes: WP_008172848.1

2. Nucleoside-triphosphatase (UTP) (NTP7), EC 3.6.1.5
   H2O + UTP -> H+ + Phosphate + UDP  (cytosol)
   Genes: WP_014577334.1

3. ITP:cytidine 5'-phosphotransferase (ITCY), EC 2.7.1.48
   Cytidine + ITP -> CMP + H+ + IDP  (cytosol)

4. Uridine kinase (ITP:Uridine) (URIK3), EC 2.7.1.48
   ITP + Uridine -> H+ + IDP + UMP  (cytosol)